One subsystem of AGORA2 Klebsiella pneumoniae UHKPC01, a genome-scale metabolic model of Klebsiella pneumoniae UHKPC01, version 2.01: 18 reactions and 26 genes.
Reactions are grouped by the subsystem they have in other AGORA2 strains.

1. ATP:2-deoxy-5-hydroxymethylcytidine-5-diphosphate phosphotransferase
   2-Deoxy-5-hydroxymethylcytidine-5-diphosphate + ATP <=> 2-Deoxy-5-hydroxymethylcytidine-5-triphosphate + ADP  (cytoplasm)
   Genes: WP_004144312.1

2. Cytosine Deaminase, EC 3.5.4.1
   cytosine + Water + proton => Ammonium + uracil  (cytoplasm)
   Genes: WP_002920241.1 or HK56_RS10065 or HK56_RS06440 or HK56_RS16425 or WP_002894156.1 or WP_002912441.1
   Rhea 20608; KEGG R00974; MetaNetX MNXR96927

3. Pyrimidine-Nucleoside Phosphorylase (Uracil), EC 2.4.2.2, 2.4.2.3
   hydrogenphosphate + Uridine <=> alpha-D-Ribose 1-phosphate + uracil  (cytoplasm)
   Genes: HK56_RS20145 or WP_002883419.1
   Rhea 24391; KEGG R01876; MetaNetX MNXR103377

4. dCTP aminohydrolase (dUMP-forming)
   dCTP + 2 Water => dUMP + Ammonium + Diphosphate  (cytoplasm)
   Genes: WP_002912869.1 or HK56_RS02055
   MetaNetX MNXR93919

5. 5-Nucleotidase (dUMP), EC 3.1.3.5, 3.1.3.89
   dUMP + Water => Deoxyuridine + hydrogenphosphate  (cytoplasm)
   Genes: HK56_RS24765 or HK56_RS22030 or HK56_RS01120
   Rhea 29358; KEGG R02102; MetaNetX MNXR102028

6. Dihydropyrimidinase (5, 6-Dihydrouracil), EC 3.5.2.2
   5,6-dihydrouracil + Water => N-carbamoyl-beta-alaninate + proton  (cytoplasm)
   Genes: HK56_RS22765 or HK56_RS11340 or HK56_RS02235
   Rhea 16124; KEGG R02269; MetaNetX MNXR97432

7. B-Ureidopropionase, EC 3.5.1.6
   N-carbamoyl-beta-alaninate + Water + 2 proton => beta-alanine + Carbon dioxide + Ammonium  (cytoplasm)
   Genes: HK56_RS05965
   KEGG R00905; MetaNetX MNXR96347

8. Dihydropyrimidinase (Dihydrothymine), EC 3.5.2.2
   5,6-dihydrothymine + Water => 3-Ureidoisobutyrate + proton  (cytoplasm)
   Genes: HK56_RS02235 or HK56_RS11340 or HK56_RS22765
   MetaNetX MNXR97433

9. Beta-Ureidopropionase (D-3-Amino-Isobutanoate Forming)
   3-Ureidoisobutyrate + Water + 2 proton => D-3-Amino-isobutanoate + Carbon dioxide + Ammonium  (cytoplasm)
   Genes: HK56_RS05965
   MetaNetX MNXR96346

10. DUTP Diphosphatase, EC 3.6.1.-, 3.6.1.23, 3.6.1.9
   dUTP + Water => dUMP + proton + Diphosphate  (cytoplasm)
   Genes: WP_004145270.1 or HK56_RS00355 or WP_004144532.1 or WP_004141974.1 or HK56_RS14885
   Rhea 10251; KEGG R02100; MetaNetX MNXR97822

11. 5-Methylcytosine aminohydrolase, EC 3.5.4.1
   5-Methylcytosine + Water + proton => Ammonium + Thymine  (cytoplasm)
   Genes: HK56_RS16425 or WP_002894156.1 or WP_002920241.1 or HK56_RS10065 or HK56_RS06440 or WP_002912441.1
   MetaNetX MNXR83288

12. Thymidine Phosphorylase, EC 2.4.2.2, 2.4.2.4
   hydrogenphosphate + Thymidine <=> 2-Deoxy-D-ribose 1-phosphate + Thymine  (cytoplasm)
   Genes: WP_002887787.1 or HK56_RS13540
   KEGG R01570; MetaNetX MNXR104887

13. 5-Nucleotidase (UMP), EC 3.1.3.5
   Water + UMP => hydrogenphosphate + Uridine  (cytoplasm)
   Genes: HK56_RS22030 or HK56_RS24765
   Rhea 29362; KEGG R00963; MetaNetX MNXR102032

14. 5-Nucleotidase (dCMP), EC 3.1.3.5, 3.1.3.89
   dCMP + Water => Deoxycytidine + hydrogenphosphate  (cytoplasm)
   Genes: HK56_RS24765 or HK56_RS22030
   Rhea 29366; KEGG R01664; MetaNetX MNXR102033

15. Deoxycytidine Deaminase, EC 3.5.4.5
   Deoxycytidine + Water + proton => Deoxyuridine + Ammonium  (cytoplasm)
   Genes: HK56_RS02055 or WP_002912869.1 or HK56_RS24645
   Rhea 13436; KEGG R02485; MetaNetX MNXR97207

16. 5-Nucleotidase (CMP), EC 3.1.3.5, 3.1.3.91
   CMP + Water => Cytidine + hydrogenphosphate  (cytoplasm)
   Genes: HK56_RS22030 or HK56_RS24765
   Rhea 29370; KEGG R00511; MetaNetX MNXR102034

17. Cytidine Deaminase, EC 3.5.4.5
   Cytidine + Water + proton => Ammonium + Uridine  (cytoplasm)
   Genes: WP_002912869.1 or HK56_RS02055 or HK56_RS24645
   Rhea 16072; KEGG R01878; MetaNetX MNXR97039

18. 5-Nucleotidase (dTMP), EC 3.1.3.35, 3.1.3.5, 3.1.3.89
   dTMP + Water => hydrogenphosphate + Thymidine  (cytoplasm)
   Genes: HK56_RS22030 or HK56_RS24765
   Rhea 11083; KEGG R01569; MetaNetX MNXR102035

Genes: WP_004144312.1, HK56_RS05965, WP_002920241.1, HK56_RS10065, HK56_RS06440, HK56_RS16425, WP_002894156.1, WP_002912441.1, WP_002912869.1, HK56_RS02055, HK56_RS24645, HK56_RS22765, HK56_RS11340, HK56_RS02235, WP_004145270.1, HK56_RS00355, WP_004144532.1, WP_004141974.1, HK56_RS14885, HK56_RS24765, HK56_RS22030, HK56_RS01120, HK56_RS20145, WP_002883419.1, WP_002887787.1, HK56_RS13540

Subsystem: Pyrimidine catabolism